One subsystem of 1108812.3 (emmamglass/ProbioticsAndWomensHealth), a genome-scale metabolic model of Mycobacterium longobardum: 15 reactions and 33 genes.
The model file names no subsystems; reactions are grouped by the subsystem or pathway that their identifiers have in BiGG, VMH, KEGG or MetaCyc, so a group may be only a fragment of its pathway.
Identifiers like mjd:JDM601_0194 are KEGG genes, often of other species, which seem to stand in for this genome's matching genes.

1. Imidazole acetaldehyde:NAD+ oxidoreductase, EC 1.2.1.3
   Imidazole acetaldehyde + H2O + NAD ⇌ 4-Imidazoleacetate + NADH + 2 H+  (cytosol)
   Genes: mjd:JDM601_0194 or mter:4434518_03495 or mhib:MHIB_27880 or rop:ROP_pROB01-04030 or mhib:MHIB_30020 or mter:4434518_02712 or mjd:JDM601_3478 or bxe:Bxe_A0172 or mrh:MycrhN_5826 or laj:A0128_15090

2. N-Methylhistamine:Oxygen Oxidoreductase (Deaminating) (Copper-Containing), EC 1.4.3.4
   3-Methylhistamine + H2O + O2 → Methylimidazoleacetaldehyde + NH3 + H2O2  (cytosol)
   Genes: mid:MIP_03482 or nbr:O3I_008465 or nbr:O3I_013440

3. 3-Methylimidazole acetaldehyde:NAD+ oxidoreductase, EC 1.2.1.5
   H2O + NAD + Methylimidazoleacetaldehyde ⇌ Methylimidazoleacetate + NADH + 2 H+  (cytosol)
   Genes: rfa:A3L23_01358

4. 4-imidazolone-5-propanoate amidohydrolase, EC 3.5.2.7
   4-Imidazolone-5-propanoate + H2O → N-Formimino-L-glutamate  (cytosol)
   Genes: erz:ER308_01170 or vdi:Vdis_2495 or azz:DEW08_25555

5. Phosphoribosyladenosine Triphosphate:Pyrophosphate Phosphoribosyltransferase, EC 2.4.2.17
   ATP + PRPP → PPi + H+ + Phosphoribosyl-ATP  (cytosol)
   Genes: mmin:MMIN_34040

6. Phosphoribosyl-Atp Pyrophosphatase, EC 3.6.1.31
   Phosphoribosyl-ATP + H2O → Phosphoribosyl-AMP + PPi + 2 H+  (cytosol)
   Genes: mhib:MHIB_12160

7. 1-(5-phospho-D-ribosyl)-AMP 1,6-hydrolase, EC 3.5.4.19
   H2O + Phosphoribosyl-AMP ⇌ phosphoribosylformiminoaicar-phosphate  (cytosol)
   Genes: mjd:JDM601_2140

8. 1-(5-Phosphoribosyl)-5-[(5-Phosphoribosylamino)Methylideneamino]Imidazole-4-Carboxamide Ketol-Isomerase, EC 5.3.1.16
   phosphoribosylformiminoaicar-phosphate ⇌ phosphoribulosylformimino-AICAR-phosphate  (cytosol)
   Genes: dau:Daud_1623

9. GLUTAMIDOTRANS-RXN, EC 2.4.2.-, 4.1.3.-, 4.3.2.10
   L-Glutamine + phosphoribulosylformimino-AICAR-phosphate → D-erythro-imidazol-glycerol-phosphate + L-Glutamate + H+ + AICAR  (cytosol)
   Genes: mhib:MHIB_16040 or mjd:JDM601_2141

10. 5-Amino-2-oxopentanoate:2-oxoglutarate aminotransferase, EC 2.6.1.9
   imidazole acetol-phosphate + L-Glutamate ⇌ 2-Oxoglutarate + L-histidinol-phosphate  (cytosol)
   Genes: mmin:MMIN_22910 or mmin:MMIN_15040 or mjd:JDM601_2146

11. HISTIDPHOS-RXN, EC 3.1.3.15
   L-histidinol-phosphate + H2O → Phosphate + L-Histidinol  (cytosol)
   Genes: mmin:MMIN_31480 or mjd:JDM601_2848

12. Histidinol dehydrogenase, EC 1.1.1.23
   L-Histidinol + NAD ⇌ NADH + H+ + L-Histidinal  (cytosol)
   Genes: mmin:MMIN_37580

13. Histidinal dehydrogenase, EC 1.1.1.23
   L-Histidinal + H2O + NAD ⇌ NADH + 2 H+ + L-Histidine  (cytosol)
   Genes: mmin:MMIN_37580

14. S-adenosyl-L-methionine:L-histidine Nalpha-methyltransferase, EC 2.1.1.44
   L-Histidine + 3 S-Adenosyl-L-methionine ⇌ Hercynine + 3 S-Adenosyl-homocysteine + 3 H+  (cytosol)
   Genes: scl:sce7073 or mmin:MMIN_14010 or alo:CRK56189

15. D-erythro-1-(Imidazol-4-yl)glycerol 3-phosphate hydro-lyase, EC 4.2.1.19
   D-erythro-imidazol-glycerol-phosphate → H2O + imidazole acetol-phosphate  (cytosol)
   Genes: mter:4434518_02066

Subsystem: Histidine metabolism